One subsystem of GCA_029023785.1 (dienerlab/2026_strain_course), a genome-scale metabolic model of an organism or community that the file does not name: 21 reactions and 2 genes.

reaction | equation | compartment | EC | gene rule | PMID
Succinyl-CoA:acetyl-CoA C-acyltransferase | CoA + 3-Oxoadipyl-CoA → Acetyl-CoA + Succinyl-CoA | cytosol | 2.3.1.16, 2.3.1.9 | CP118955_1_1578 | -
Acetyl-CoA:acetyl-CoA C-acetyltransferase | 2 Acetyl-CoA ⇌ CoA + Acetoacetyl-CoA | cytosol | 2.3.1.16, 2.3.1.9 | CP118955_1_1578 | -
acetyl-CoA:propanoyl-CoA 2-C-acetyltransferase | Acetyl-CoA + Propionyl-CoA ⇌ CoA + 2-Methylacetoacetyl-CoA | cytosol | 2.3.1.16, 2.3.1.9 | CP118955_1_1578 | -
butanoyl-CoA:acetyl-CoA C-butanoyltransferase | Acetyl-CoA + Butyryl-CoA ⇌ CoA + 3-Oxohexanoyl-CoA | cytosol | 2.3.1.16, 2.3.1.9 | CP118955_1_1578 | -
Octanoyl-CoA:acetyl-CoA C-acyltransferase | Acetyl-CoA + Octanoyl-CoA ⇌ CoA + 3-Oxodecanoyl-CoA | cytosol | 2.3.1.16, 2.3.1.9 | CP118955_1_1578 | -
myristoyl-CoA:acetylCoA C-myristoyltransferase | Acetyl-CoA + Myristoyl-CoA ⇌ CoA + 3-Oxopalmitoyl-CoA | cytosol | 2.3.1.16, 2.3.1.9 | CP118955_1_1578 | -
Decanoyl-CoA:acetyl-CoA C-acyltransferase | Acetyl-CoA + Decanoyl-CoA ⇌ CoA + 3-Oxododecanoyl-CoA | cytosol | 2.3.1.16, 2.3.1.9 | CP118955_1_1578 | -
Hexanoyl-CoA:acetyl-CoA C-acyltransferase | Acetyl-CoA + Hexanoyl-CoA ⇌ CoA + 3-Oxooctanoyl-CoA | cytosol | 2.3.1.16, 2.3.1.9 | CP118955_1_1578 | -
rxn03796 | CoA + Benzoyl acetyl-CoA ⇌ H+ + Acetyl-CoA + Benzoyl-CoA | cytosol | 2.3.1.16, 2.3.1.9 | CP118955_1_1578 | -
Acyl-CoA:acetyl-CoA C-acyltransferase | Acetyl-CoA + Acyl-CoA ⇌ CoA + 3-Oxoacyl-CoA | cytosol | 2.3.1.16, 2.3.1.9 | CP118955_1_1578 | -
Lauroyl-CoA:acetyl-CoA C-acyltransferase | Acetyl-CoA + Lauroyl-CoA ⇌ CoA + 3-Oxotetradecanoyl-CoA | cytosol | 2.3.1.16, 2.3.1.9 | CP118955_1_1578 | -
rxn07681 | Acetyl-CoA + OPC6-CoA ⇌ CoA + 3-Oxo-OPC8-CoA | cytosol | 2.3.1.16, 2.3.1.9 | CP118955_1_1578 | -
rxn07685 | Acetyl-CoA + OPC4-CoA ⇌ CoA + 3-Oxo-OPC6-CoA | cytosol | 2.3.1.16, 2.3.1.9 | CP118955_1_1578 | -
rxn07689 | Acetyl-CoA + (+)-7-Isojasmonic acid CoA ⇌ CoA + 3-Oxo-OPC4-CoA | cytosol | 2.3.1.16, 2.3.1.9 | CP118955_1_1578 | -
rxn07727 | Acetyl-CoA + (4Z,7Z,10Z,13Z,16Z,19Z)-Docosahexaenoyl-CoA ⇌ CoA + (6Z,9Z,12Z,15Z,18Z,21Z)-3-Oxotetracosahexa-6,9,12,15,18,21-enoyl-CoA | cytosol | 2.3.1.16, 2.3.1.9 | CP118955_1_1578 | -
rxn07743 | Acetyl-CoA + (4Z,7Z,10Z,13Z,16Z)-Docosapentaenoyl-CoA ⇌ CoA + (6Z,9Z,12Z,15Z,18Z)-3-Oxotetracosapenta-6,9,12,15,18-enoyl-CoA | cytosol | 2.3.1.16, 2.3.1.9 | CP118955_1_1578 | -
7-methyl-3-oxo-6-octenoyl-CoA:acetyl-CoA C-acyltransferase | CoA + 7-Methyl-3-oxo-6-octenoyl-CoA ⇌ Acetyl-CoA + 5-Methylhex-4-enoyl-CoA | cytosol | 2.3.1.16, 2.3.1.9 | CP118955_1_1578 | -
3-methylcrotonyl-CoA:acetyl-CoA C-acyltransferase | CoA + 5-Methyl-3-oxo-4-hexenoyl-CoA ⇌ H+ + Acetyl-CoA + Dimethylacryloyl-CoA | cytosol | 2.3.1.16, 2.3.1.9 | CP118955_1_1578 | -
acetyl-CoA C-acyltransferase, putative / 3-ketoacyl-CoA thiolase, putative | CoA + 3alpha,7alpha-Dihydroxy-5beta-24-oxocholestanoyl-CoA → Propionyl-CoA + Chenodeoxyglycocholoyl-CoA | cytosol | 2.3.1.16, 2.3.1.9 | CP118955_1_1578 | -
3-ketoacyl-CoA thiolase | CoA + 3-Oxostearoyl-CoA → H+ + Acetyl-CoA + Palmitoyl-CoA | cytosol | 2.3.1.16, 2.3.1.9 | CP118955_1_1578 | -
phenazine-1-carboxylic acid synthesis, step 2 | H2O + 2-amino-2-deoxyisochorismic acid → H+ + Pyruvate + trans-2,3-dihydro-3-hydroxyanthranilic acid | cytosol | 1.1.1.399 | CP118955_1_1477 | -

Genes: CP118955_1_1578, CP118955_1_1477

Subsystem: 2-methylpropene degradation